One subsystem of 2015_08_10_model (marichards/methanococcus), a genome-scale metabolic model of an organism or community that the file does not name: 10 reactions and 12 genes.

1. 5-Amino-2-oxopentanoate:2-oxoglutarate aminotransferase, EC 2.6.1.9
   2-Oxoglutarate + L-histidinol-phosphate ⇌ L-Glutamate + imidazole_acetol-phosphate  (cytosol)
   Genes: mmp1216 and mmp1527

2. 1-(5-Phospho-D-ribosyl)-ATP:pyrophosphate phosphoribosyl-transferase, EC 2.4.2.17
   ATP + PRPP → PPi + Phosphoribosyl-ATP  (cytosol)
   Genes: mmp0947

3. Phosphoribosyl-ATP pyrophosphohydrolase, EC 3.6.1.31
   H2O + Phosphoribosyl-ATP → PPi + Phosphoribosyl-AMP  (cytosol)
   Genes: mmp0280 and mmp0051

4. 1-(5-phospho-D-ribosyl)-AMP 1,6-hydrolase, EC 3.5.4.19
   H2O + Phosphoribosyl-AMP ⇌ phosphoribosylformiminoaicar-phosphate  (cytosol)
   Genes: mmp0280 and mmp0051

5. N-(5'-Phospho-D-ribosylformimino)-5-amino-1-, EC 5.3.1.16
   phosphoribosylformiminoaicar-phosphate ⇌ phosphoribulosylformimino-AICAR-phosphate  (cytosol)
   Genes: mmp0417

6. Imidazole-glycerol-3-phosphate synthase, EC 2.4.2.-, 4.1.3.-, 4.3.2.10
   L-Glutamine + phosphoribulosylformimino-AICAR-phosphate → H + L-Glutamate + AICAR + D-erythro-imidazol-glycerol-phosphate  (cytosol)
   Genes: (mmp0256 or mmp1082) and (mmp1722 or mmp1083)

7. D-erythro-1-(Imidazol-4-yl)glycerol 3-phosphate hydro-lyase, EC 4.2.1.19
   D-erythro-imidazol-glycerol-phosphate → H2O + imidazole_acetol-phosphate  (cytosol)
   Genes: mmp0548

8. L-Histidinol-phosphate phosphohydrolase, EC 3.1.3.15
   H2O + L-histidinol-phosphate → H + Phosphate + L-Histidinol  (cytosol)
   Genes: mmp0548

9. L-Histidinol:NAD+ oxidoreductase, EC 1.1.1.23
   NAD + L-Histidinol ⇌ H + NADH + L-Histidinal  (cytosol)
   Genes: mmp0968

10. L-Histidinal:NAD+ oxidoreductase, EC 1.1.1.23
   H2O + NAD + L-Histidinal → 2 H + NADH + L-Histidine  (cytosol)
   Genes: mmp0968

Subsystem: Histidine Biosynthesis